AGORA 1.03 Eubacterium dolichum DSM 3991: CoA synthesis
Organism: Eubacterium dolichum DSM 3991
7 reactions and 4 genes.

- apoprotein + CoA -> acyl carrier protein + H+ + adenosine 3,5-bismonophosphate(4-) in the cytosol. acyl-carrier protein synthase (EC 2.7.8.7), no gene assigned.
- ATP + (R)-Pantothenate -> D-4-Phosphopantothenate + ADP + H+ in the cytosol. Pantothenate Kinase (EC 2.7.1.33), encoded by 428127.7.peg.1469.
- D-4-Phosphopantothenate + ATP + L-cysteine -> N-((R)-4-Phosphopantothenoyl)-L-cysteine + AMP + H+ + Diphosphate in the cytosol. Phosphopantothenate-Cysteine Ligase (EC 6.3.2, 6.3.2.5), encoded by 428127.7.peg.1470.
- N-((R)-4-Phosphopantothenoyl)-L-cysteine + H+ -> CO2 + Pantetheine 4-phosphate in the cytosol. Phosphopantothenoylcysteine Decarboxylase (EC 4.1.1.36), encoded by 428127.7.peg.1470.
- ATP + H+ + Pantetheine 4-phosphate -> Dephospho-CoA + Diphosphate in the cytosol. Phosphopantetheine Adenylyltransferase (Ec 2.7.7.3), encoded by 428127.7.peg.229.
- ATP + Dephospho-CoA -> ADP + CoA + H+ in the cytosol. Dephospho Coenzyme A Kinase (EC 2.7.1.24), encoded by 428127.7.peg.322.
- D-4-Phosphopantothenate + CTP + L-cysteine -> N-((R)-4-Phosphopantothenoyl)-L-cysteine + CMP + H+ + Diphosphate in the cytosol. (R)-4-Phosphopantothenate:L-Cysteine Ligase Ec:6.3.2.5, encoded by 428127.7.peg.1470.